Lactobacillus salivarius strain KLW004 (Tjmoutinho/Lactobacillus): Thiamine metabolism
Organism: Ligilactobacillus salivarius
6 reactions and 5 genes.
The model file names no subsystems; reactions are grouped by the subsystem or pathway that their identifiers have in BiGG, VMH, KEGG or MetaCyc, so a group may be only a fragment of its pathway.

1. ATP:thiamine diphosphotransferase, EC 2.7.6.2
   ATP + Thiamin ⇌ AMP + TPP + H+  (cytosol)
   Genes: 1624__SBML_DOT]SBML_DOT__peg_._1419

2. ATP:thiamin-phosphate phosphotransferase, EC 2.7.4.16
   ATP + H+ + Thiamine phosphate ⇌ ADP + TPP  (cytosol)
   Genes: 1624__SBML_DOT]SBML_DOT__peg_._2282

3. Thiamin hydrolase, EC 3.5.99.2
   H2O + Thiamin → H+ + Toxopyrimidine + 4-Methyl-5--2-hydroxyethyl-thiazole  (cytosol)
   Genes: 1624__SBML_DOT]SBML_DOT__peg_._1482

4. ATP:4-amino-5-hydroxymethyl-2-methylpyrimidine 5-phosphotransferase, EC 2.7.1.49
   ATP + Toxopyrimidine ⇌ ADP + H+ + 4-Amino-5-phosphomethyl-2-methylpyrimidine  (cytosol)
   Genes: 1624__SBML_DOT]SBML_DOT__peg_._587

5. ATP:4-amino-2-methyl-5-phosphomethylpyrimidine phosphotransferase, EC 2.7.4.7
   ATP + H+ + 4-Amino-5-phosphomethyl-2-methylpyrimidine ⇌ ADP + 4-Amino-2-methyl-5-diphosphomethylpyrimidine  (cytosol)
   Genes: 1624__SBML_DOT]SBML_DOT__peg_._587

6. 1-Deoxy-D-xylulose-5-phosphate pyruvate-lyase (carboxylating), EC 2.2.1.7
   Pyruvate + H+ + Glyceraldehyde3-phosphate → CO2 + 1-deoxy-D-xylulose5-phosphate  (cytosol)
   Genes: 1624__SBML_DOT]SBML_DOT__peg_._896

Genes: 1624__SBML_DOT]SBML_DOT__peg_._587, 1624__SBML_DOT]SBML_DOT__peg_._1419, 1624__SBML_DOT]SBML_DOT__peg_._1482, 1624__SBML_DOT]SBML_DOT__peg_._896, 1624__SBML_DOT]SBML_DOT__peg_._2282